Cardiolipin Biosynthesis CL(20:5(5Z,8Z,11Z,14Z,17Z)/16:1(9Z)/16:0/20:3(11Z,14Z,17Z)) (SMP0236582)

Organism: Homo sapiens
Category: Metabolite Pathway / Metabolic

Description:
Cardiolipin (CL) is an important component of the inner mitochondrial membrane where it constitutes about 20% of the total lipid composition. It is essential for the optimal function of numerous enzymes that are involved in mitochondrial energy metabolism (Wikipedia). Cardiolipin biosynthesis occurs mainly in the mitochondria, but there also exists an alternative synthesis route for CDP-diacylglycerol that takes place in the endoplasmic reticulum. This second route may supplement this pathway. All membrane-localized enzymes are coloured dark green in the image. First, dihydroxyacetone phosphate (or glycerone phosphate) from glycolysis is used by the cytosolic enzyme glycerol-3-phosphate dehydrogenase [NAD(+)] to synthesize sn-glycerol 3-phosphate. Second, the mitochondrial outer membrane enzyme glycerol-3-phosphate acyltransferase esterifies an acyl-group to the sn-1 position of sn-glycerol 3-phosphate to form 1-acyl-sn-glycerol 3-phosphate (lysophosphatidic acid or LPA). Third, the enzyme 1-acyl-sn-glycerol-3-phosphate acyltransferase converts LPA into phosphatidic acid (PA or 1,2-diacyl-sn-glycerol 3-phosphate) by esterifying an acyl-group to the sn-2 position of the glycerol backbone. PA is then transferred to the inner mitochondrial membrane to continue cardiolipin synthesis. Fourth, magnesium-dependent phosphatidate cytidylyltransferase catalyzes the conversion of PA into CDP-diacylglycerol. Fifth, CDP-diacylglycerol--glycerol-3-phosphate 3-phosphatidyltransferase synthesizes phosphatidylglycerophosphate (PGP). Sixth, phosphatidylglycerophosphatase and protein-tyrosine phosphatase dephosphorylates PGP to form phosphatidylglycerol (PG). Last, cardiolipin synthase catalyzes the synthesis of cardiolipin by transferring a phosphatidyl group from a second CDP-diacylglycerol to PG. It requires a divalent metal cation cofactor.

Proteins:
Glycerol-3-phosphate dehydrogenase [NAD(+)], cytoplasmic (GPD1, P21695); 1-Acyl-sn-glycerol-3-phosphate acyltransferase epsilon (AGPAT5, Q9NUQ2); Phosphatidate cytidylyltransferase 2 (CDS2, O95674); CDP-diacylglycerol--glycerol-3-phosphate 3-phosphatidyltransferase, mitochondrial (PGS1, Q32NB8); Phosphatidylglycerophosphatase and protein-tyrosine phosphatase 1 (PTPMT1, Q8WUK0); Cardiolipin synthase (CRLS1, Q9UJA2); Glycerol-3-phosphate acyltransferase

Genes in the diagram:
GPAM

Metabolites:
Coenzyme A; Cytidine monophosphate; Cytidine triphosphate; Dihydroxyacetone phosphate; Eicosapentaenoyl-CoA; Glycerol 3-phosphate; Hydrogen Ion; LysoPA(20:5(5Z,8Z,11Z,14Z,17Z)/0:0); NAD; NADH; PA(20:5(5Z,8Z,11Z,14Z,17Z)/16:1(9Z)); Palmitoleyl-CoA; PG(16:0/16:0); Phosphate; Pyrophosphate; Water

Reactions among these elements:
1. Dihydroxyacetone phosphate + NADH => Glycerol 3-phosphate + NAD; enzyme: Glycerol-3-phosphate dehydrogenase [NAD(+)], cytoplasmic (GPD1)
2. Eicosapentaenoyl-CoA + Glycerol 3-phosphate => Coenzyme A + LysoPA(20:5(5Z,8Z,11Z,14Z,17Z)/0:0); enzyme: Glycerol-3-phosphate acyltransferase (GPAM)

References:
PMID 16678169, PMID 21173190, PMID 22409430, PMID 18238778, PMID 24549054, PMID 7772607, PMID 14702039, PMID 17974005